Lreu_LTH2584 (Lactobacillus_reuteri_MM41A_GEM): Amino Acid Metabolism
Organism: Limosilactobacillus reuteri
15 reactions and 13 genes.
The model file names no subsystems; reactions are grouped by the subsystem or pathway that their identifiers have in BiGG, VMH, KEGG or MetaCyc, so a group may be only a fragment of its pathway.

1. 2 hydroxy 3 methylbutanoate dehydrogenase
   3-Methyl-2-oxobutanoate + H+ + Nicotinamide adenine dinucleotide - reduced ⇌ 2 hydroxy 3 methyl butanoate + Nicotinamide adenine dinucleotide  (cytosol)
   Genes: LR3_RS06060

2. 2 hydroxy 3 methylpentanoate dehydrogenase
   (S)-3-Methyl-2-oxopentanoate + H+ + Nicotinamide adenine dinucleotide - reduced ⇌ 2 hydroxy 3 methyl pentanoate + Nicotinamide adenine dinucleotide  (cytosol)
   Genes: LR3_RS06060

3. L 2 hydroxyisocaproate dehydrogenase
   4-Methyl-2-oxopentanoate + H+ + Nicotinamide adenine dinucleotide - reduced ⇌ L 2 hydroxyisocaproate + Nicotinamide adenine dinucleotide  (cytosol)
   Genes: (LR3_RS06060 or (LR3_RS02055 or lp_2349_missing or lp_0350_missing)) or (LAR_RS10050_missing or LR3_RS04235 or LR3_RS02055)

4. acetyldiaminopimelate transaminase
   2-Oxoglutarate [cytosol] + H+ [cytosol] + N6 Acetyl LL 2 6 diaminoheptanedioate [cytosol] ⇌ N Acetyl L 2 amino 6 oxopimelate [default] + L-Glutamate [cytosol]
   Genes: LR3_RS09800

5. aspartate transaminase
   4-Hydroxy-L-glutamate + 2-Oxoglutarate ⇌ D-4-Hydroxy-2-oxoglutarate + L-Glutamate  (cytosol)
   Genes: LR3_RS08840

6. aspartate transaminase
   2-Oxoglutarate + L-Cysteine ⇌ L-Glutamate + Mercaptopyruvate  (cytosol)
   Genes: LR3_RS08840

7. ornithine transacetylase, EC 2.3.1.35
   N2-Acetyl-L-ornithine + L-Glutamate ⇌ N-Acetyl-L-glutamate + L Ornithine  (cytosol)
   Genes: LR3_RS02030 or LAR_RS09025_missing

8. 2 oxobutanoyl coa phosphotransacetylation
   2-Methylbutanoyl-CoA + Phosphate → 2 methylbutanoyl p + Coenzyme A  (cytosol)
   Genes: LR3_RS09120

9. 2 methylbutanoyl p acyl kinase
   2 methylbutanoyl p + ADP → 2 methyl butanoic acid + ATP  (cytosol)
   Genes: LLMG_RS11480_missing or LR3_RS00375

10. 2 methylbutanoic acid transport H symport
   2 methyl butanoic acid [cytosol] + H+ [cytosol] ⇌ 2 methyl butanoic acid [extracellular space] + H+ [extracellular space]

11. Isovaleryl coa phosphotransacetylation
   Isovaleryl-CoA + Phosphate → Coenzyme A + Isovaleryl phosphate  (cytosol)
   Genes: LR3_RS09120

12. Isovaleryl p acyl kinase
   ADP + Isovaleryl phosphate → 3 methylbutanoic acid + ATP  (cytosol)
   Genes: LLMG_RS11480_missing or LR3_RS00375

13. Isobutyryl phosphotransacetylase
   Isobutyryl-CoA + Phosphate → Coenzyme A + Isobutyryl phosphate  (cytosol)
   Genes: LR3_RS09120

14. Isobutyryl p acyl kinase
   ADP + Isobutyryl phosphate → 2 methylpropanoic acid + ATP  (cytosol)
   Genes: LLMG_RS11480_missing or LR3_RS00375

15. 2 methylpropanoic acid transport H symport
   2 methylpropanoic acid [cytosol] + H+ [cytosol] ⇌ 2 methylpropanoic acid [extracellular space] + H+ [extracellular space]

Genes: LR3_RS06060, LR3_RS02055, lp_2349_missing, lp_0350_missing, LAR_RS10050_missing, LR3_RS04235, LLMG_RS11480_missing, LR3_RS00375, LR3_RS09800, LR3_RS08840, LR3_RS02030, LAR_RS09025_missing, LR3_RS09120